Metabolic pathways - Streptomyces sp. BRB040 (part 5 of 5)
KEGG pathway stbr01100
Organism: Streptomyces sp. BRB040 (Prokaryotes > Bacteria > Actinomycetota > Streptomyces)
Genes are placed on KEGG's reference pathway by orthology. The organism may not use every step.
Only part of this genome's gene assignments is listed here.

## Further reactions
alpha,alpha'-Trehalose 6-phosphate <=> alpha,alpha-Trehalose. alpha,alpha'-Trehalose 6-phosphate + H2O <=> alpha,alpha-Trehalose + Orthophosphate (R02778, EC 3.1.3.12). Catalysed by trehalose 6-phosphate phosphatase: otsB (ABDE16_20160).
Cellobiose <=> D-Glucose. Cellobiose + H2O <=> 2 D-Glucose (R00306, EC 3.2.1.21). Catalysed by beta-glucosidase: ABDE16_05890; beta-glucosidase: ABDE16_05860.
Cellulose <=> Cellodextrin. Cellulose + H2O <=> Cellulose + Cellodextrin (R11307, EC 3.2.1.4). Catalysed by endoglucanase: ABDE16_36350.
Cellodextrin <=> Cellobiose. Cellodextrin + (n-2) H2O <=> (n-2) D-Glucose + Cellobiose (R02887, EC 3.2.1.21). Catalysed by beta-glucosidase: ABDE16_05890; beta-glucosidase: ABDE16_05860.
Cellodextrin <=> Cellobiose (R11308, EC 3.2.1.4). Catalysed by endoglucanase: ABDE16_36350.
beta-D-Glucoside <=> D-Glucose. beta-D-Glucoside + H2O <=> D-Glucose + ROH (R03527, EC 3.2.1.21). Catalysed by beta-glucosidase: ABDE16_05890; beta-glucosidase: ABDE16_05860.
D-Glucuronolactone <=> D-Glucarate. D-Glucuronolactone + NAD+ + 2 H2O <=> D-Glucarate + NADH + H+ (R02957, EC 1.2.1.3). Catalysed by aldehyde dehydrogenase (NAD+): ABDE16_14395.
L-Xylulose <=> L-Xylulose 1-phosphate. ATP + L-Xylulose <=> ADP + L-Xylulose 1-phosphate (R01902, EC 2.7.1.5). Catalysed by rhamnulokinase: ABDE16_02355.
Indole-3-acetaldehyde <=> Indole-3-acetate. Indole-3-acetaldehyde + NAD+ + H2O <=> Indole-3-acetate + NADH + H+ (R02678, EC 1.2.1.3). Catalysed by aldehyde dehydrogenase (NAD+): ABDE16_14395.
(Indol-3-yl)acetamide <=> Indole-3-acetate. (Indol-3-yl)acetamide + H2O <=> Indole-3-acetate + Ammonia (R03096, EC 3.5.1.4). Catalysed by amidase: ABDE16_06880, ABDE16_34730.
Phenylacetyl-CoA <=> Phenylacetic acid. Phenylacetyl-CoA + H2O <=> Phenylacetic acid + CoA (R09840, EC 3.1.2.-). Catalysed by acyl-CoA thioesterase: paaI (ABDE16_35945).
L-Formylkynurenine <=> Formylanthranilate. L-Formylkynurenine + H2O <=> Formylanthranilate + L-Alanine (R03936, EC 3.7.1.3). Catalysed by kynureninase: kynU.
Anthranilate <=> L-Kynurenine. L-Kynurenine + H2O <=> Anthranilate + L-Alanine (R00987, EC 3.7.1.3). Catalysed by kynureninase: kynU.
2-Aminophenol <=> 2-Aminophenoxazin-3-one. 4 2-Aminophenol + 3 Oxygen <=> 2 2-Aminophenoxazin-3-one + 6 H2O (R00074, EC 1.10.3.4). Catalysed by o-aminophenol oxidase: ABDE16_34135.
3-Hydroxyanthranilate <=> Cinnavalininate. 2 3-Hydroxyanthranilate + 4 Oxygen <=> Cinnavalininate + 2 Superoxide + 2 Hydrogen peroxide + 2 H+ (R02670, EC 1.11.1.21, 1.11.1.6). Catalysed by catalase: catB (ABDE16_01585), ABDE16_36385; catalase-peroxidase: katG.
Nicotinate D-ribonucleotide <=> Deamino-NAD+. Deamino-NAD+ + H2O <=> AMP + Nicotinate D-ribonucleotide (R03004, EC 3.6.1.22). Catalysed by NAD+ diphosphatase: nudC (ABDE16_12395).
Nicotinate D-ribonucleotide <=> Nicotinate D-ribonucleoside. Nicotinate D-ribonucleotide + H2O <=> Nicotinate D-ribonucleoside + Orthophosphate (R03346, EC 3.1.3.5). Catalysed by 5'-nucleotidase: ABDE16_19470.
NAD+ <=> NADP+. NADPH + NAD+ + H+ <=> NADP+ + NADH + H+ (R13176, EC 7.1.1.1). Catalysed by proton-translocating NAD(P)+ transhydrogenase subunit beta: pntB (ABDE16_36535).
dGDP <=> dGTP. dGTP + Pyruvate <=> dGDP + Phosphoenolpyruvate (R01858, EC 2.7.1.40). Catalysed by pyruvate kinase: pyk.
dGDP <=> dGMP. ATP + dGMP <=> ADP + dGDP (R02090, EC 2.7.4.8). Catalysed by guanylate kinase: gmk.
dCDP <=> dCMP. ATP + dCMP <=> ADP + dCDP (R01665, EC 2.7.4.25). Catalysed by CMP/dCMP kinase: cmk.
Links Enzyme N6-(lipoyl)lysine + 4-Methyl-2-oxopentanoate and [Dihydrolipoyllysine-residue (2-methylpropanoyl)transferase] S-(3-methylbutanoyl)dihydrolipoyllysine. 4-Methyl-2-oxopentanoate + Enzyme N6-(lipoyl)lysine <=> [Dihydrolipoyllysine-residue (2-methylpropanoyl)transferase] S-(3-methylbutanoyl)dihydrolipoyllysine + CO2 (R01702, EC 1.2.4.4). Catalysed by 2-oxoisovalerate dehydrogenase E1 component subunit alpha: pdhA; 2-oxoisovalerate dehydrogenase E1 component subunit beta: ABDE16_03960.
1,4-beta-D-Mannan <=> D-Mannose. 1,4-beta-D-Mannan + (n-1) H2O <=> n D-Mannose (R01332, EC 3.2.1.78). Catalysed by mannan endo-1,4-beta-mannosidase: ABDE16_00995.
L-Alanine <=> Pyruvate. L-Alanine + NAD+ + H2O <=> Pyruvate + Ammonia + NADH + H+ (R00396, EC 1.4.1.1). Catalysed by alanine dehydrogenase: ald (ABDE16_28430).
L-Alanine <=> D-Alanine (R00401, EC 5.1.1.1). Catalysed by alanine racemase: alr (ABDE16_13700), alr (ABDE16_32635).
Formate <=> CO2. Formate + NAD+ <=> H+ + CO2 + NADH (R00519, EC 1.17.1.9). Catalysed by formate dehydrogenase major subunit: fdh (ABDE16_03790).
Formyl-CoA + Oxalate <=> Oxalyl-CoA + Formate. Formyl-CoA + Oxalate <=> Formate + Oxalyl-CoA (R07290, EC 2.8.3.16). Catalysed by formyl-CoA transferase: frc (ABDE16_05985).
L-Citrulline <=> L-Arginine. L-Arginine + H2O <=> L-Citrulline + Ammonia (R00552, EC 3.5.3.6). Catalysed by arginine deiminase: ABDE16_01290.
4-Guanidinobutanamide <=> 4-Guanidinobutanoate. 4-Guanidinobutanamide + H2O <=> 4-Guanidinobutanoate + Ammonia (R03180, EC 3.5.1.4). Catalysed by amidase: ABDE16_06880, ABDE16_34730.
Indole <=> L-Tryptophan. L-Serine + Indole <=> L-Tryptophan + H2O (R00674, EC 4.2.1.20). Catalysed by tryptophan synthase alpha chain: trpA; tryptophan synthase beta chain: trpB.
Tryptamine <=> Indole-3-acetaldehyde. Tryptamine + H2O + Oxygen <=> Indole-3-acetaldehyde + Ammonia + Hydrogen peroxide (R02173, EC 1.4.3.4). Catalysed by monoamine oxidase: ABDE16_17185.
Thymidine <=> dTMP. dTMP + H2O <=> Thymidine + Orthophosphate (R01569, EC 3.1.3.5). Catalysed by 5'-nucleotidase: ABDE16_19470.
7,8-Diaminononanoate <=> 8-Amino-7-(carboxyamino)nonanoate. 7,8-Diaminononanoate + CO2 <=> 8-Amino-7-(carboxyamino)nonanoate (R12933, EC 6.3.3.3). Catalysed by dethiobiotin synthetase: bioD.
3-Hydroxypimeloyl-CoA <=> 3-Oxopimeloyl-CoA. 3-Hydroxypimeloyl-CoA + NAD+ <=> 3-Oxopimeloyl-CoA + NADH + H+ (R05305, EC 1.1.1.35). Catalysed by 3-hydroxyacyl-CoA dehydrogenase / enoyl-CoA hydratase / 3-hydroxybutyryl-CoA epimerase: ABDE16_05335.
Urea <=> HCO3-. Urea + 2 H2O <=> HCO3- + 2 Ammonia (R13420, EC 3.5.1.5). Catalysed by urease subunit beta: ABDE16_21600, ABDE16_33075; urease subunit gamma/beta: ureA (ABDE16_10310).
ADP-glucose <=> alpha-Maltose 1-phosphate. ADP-glucose + D-Glucose 1-phosphate <=> ADP + alpha-Maltose 1-phosphate (R11530, EC 2.4.1.342). Catalysed by alpha-maltose-1-phosphate synthase: glgA (ABDE16_02445).
Starch <=> Dextrin. Starch <=> Dextrin + Maltose (R02112, EC 3.2.1.1). Catalysed by maltose alpha-D-glucosyltransferase / alpha-amylase: treS (ABDE16_11170), treS (ABDE16_35270).
Maltodextrin <=> Maltose. Maltodextrin + H2O <=> Maltose (R11262, EC 3.2.1.1). Catalysed by maltose alpha-D-glucosyltransferase / alpha-amylase: treS.
Maltose <=> D-Glucose. Maltose + H2O <=> 2 D-Glucose (R00028, EC 3.2.1.20). Catalysed by alpha-glucosidase: ABDE16_04750, ABDE16_26010.
Maltose <=> alpha,alpha-Trehalose (R01557, EC 5.4.99.16). Catalysed by maltose alpha-D-glucosyltransferase / alpha-amylase: treS.
Maltose <=> D-Glucose. Amylose + n D-Glucose <=> n Maltose (R05196, EC 2.4.1.25). Catalysed by 4-alpha-glucanotransferase: malQ.
4a-Hydroxytetrahydrobiopterin <=> Dihydrobiopterin. 4a-Hydroxytetrahydrobiopterin <=> Dihydrobiopterin + H2O (R04734, EC 4.2.1.96). Catalysed by 4a-hydroxytetrahydrobiopterin dehydratase: ABDE16_06190.
Naringenin <=> Naringenin 7-O-beta-D-glucoside. Naringenin 7-O-beta-D-glucoside + H2O <=> Naringenin + beta-D-Glucose (R13081, EC 3.2.1.21). Catalysed by beta-glucosidase: ABDE16_05890; beta-glucosidase: ABDE16_05860.
Tyramine <=> 4-Hydroxyphenylacetaldehyde. Tyramine + H2O + Oxygen <=> 4-Hydroxyphenylacetaldehyde + Ammonia + Hydrogen peroxide (R02382, EC 1.4.3.4). Catalysed by monoamine oxidase: ABDE16_17185.
(S)-4-Hydroxymandelonitrile <=> Dhurrin. Dhurrin + H2O <=> (S)-4-Hydroxymandelonitrile + beta-D-Glucose (R10035, EC 3.2.1.21). Catalysed by beta-glucosidase: ABDE16_05890; beta-glucosidase: ABDE16_05860.
Dopamine <=> 3,4-Dihydroxyphenylacetaldehyde. Dopamine + H2O + Oxygen <=> 3,4-Dihydroxyphenylacetaldehyde + Ammonia + Hydrogen peroxide (R04300, EC 1.4.3.4). Catalysed by monoamine oxidase: ABDE16_17185.
3-Methoxytyramine <=> 3-Methoxy-4-hydroxyphenylacetaldehyde. 3-Methoxytyramine + H2O + Oxygen <=> 3-Methoxy-4-hydroxyphenylacetaldehyde + Hydrogen peroxide + Ammonia (R04890, EC 1.4.3.4). Catalysed by monoamine oxidase: ABDE16_17185.
Propanoate <=> Propanoyl-CoA. ATP + Propanoate + CoA <=> AMP + Diphosphate + Propanoyl-CoA (R00925, EC 6.2.1.1). Catalysed by acetyl-CoA synthetase: ibuL, acs.
Glycerone <=> Glycerone phosphate. Phosphoenolpyruvate + Glycerone <=> Pyruvate + Glycerone phosphate (R01012, EC 2.7.1.121). Catalysed by phosphoenolpyruvate---glycerone phosphotransferase subunit DhaK: dhaK (ABDE16_34355); phosphoenolpyruvate---glycerone phosphotransferase subunit DhaL: dhaL (ABDE16_34350); phosphoenolpyruvate---glycerone phosphotransferase subunit DhaM: ABDE16_34345.
4-Aminobutyraldehyde <=> 4-Aminobutanoate. 4-Aminobutyraldehyde + NADP+ + H2O <=> 4-Aminobutanoate + NADPH + H+ (R01986, EC 1.2.1.3). Catalysed by aldehyde dehydrogenase (NAD+): ABDE16_14395.
4-Aminobutyraldehyde <=> 4-Aminobutanoate. 4-Aminobutyraldehyde + NAD+ + H2O <=> 4-Aminobutanoate + NADH + H+ (R02549, EC 1.2.1.3). Catalysed by aldehyde dehydrogenase (NAD+): ABDE16_14395.
L-Noradrenaline <=> 3,4-Dihydroxymandelaldehyde. L-Noradrenaline + H2O + Oxygen <=> 3,4-Dihydroxymandelaldehyde + Ammonia + Hydrogen peroxide (R02532, EC 1.4.3.4). Catalysed by monoamine oxidase: ABDE16_17185.
3,4-Dihydroxymandelaldehyde <=> L-Adrenaline. L-Adrenaline + H2O + Oxygen <=> 3,4-Dihydroxymandelaldehyde + Methylamine + Hydrogen peroxide (R02919, EC 1.4.3.4). Catalysed by monoamine oxidase: ABDE16_17185.
L-Metanephrine <=> 3-Methoxy-4-hydroxyphenylglycolaldehyde. L-Metanephrine + H2O + Oxygen <=> 3-Methoxy-4-hydroxyphenylglycolaldehyde + Hydrogen peroxide + Methylamine (R04894, EC 1.4.3.4). Catalysed by monoamine oxidase: ABDE16_17185.
L-Normetanephrine <=> 3-Methoxy-4-hydroxyphenylglycolaldehyde. L-Normetanephrine + H2O + Oxygen <=> 3-Methoxy-4-hydroxyphenylglycolaldehyde + Ammonia + Hydrogen peroxide (R04893, EC 1.4.3.4). Catalysed by monoamine oxidase: ABDE16_17185.
L-Glutamate 5-semialdehyde <=> L-Glutamate. L-Glutamate 5-semialdehyde + NAD+ + H2O <=> L-Glutamate + NADH + H+ (R00245, EC 1.2.1.88). Catalysed by 1-pyrroline-5-carboxylate dehydrogenase: pruA.
sn-Glycerol 3-phosphate <=> Glycerol. ATP + Glycerol <=> ADP + sn-Glycerol 3-phosphate (R00847, EC 2.7.1.30). Catalysed by glycerol kinase: glpK (ABDE16_00750), glpK (ABDE16_29405).
N-Acetyl-D-glucosamine 6-phosphate <=> D-Glucosamine 6-phosphate. N-Acetyl-D-glucosamine 6-phosphate + H2O <=> D-Glucosamine 6-phosphate + Acetate (R02059, EC 3.5.1.25). Catalysed by N-acetylglucosamine-6-phosphate deacetylase: nagA (ABDE16_20140).
N-Acetyl-D-glucosamine 6-phosphate <=> N-Acetylmuramic acid 6-phosphate. (R)-Lactate + N-Acetyl-D-glucosamine 6-phosphate <=> N-Acetylmuramic acid 6-phosphate + H2O (R08555, EC 4.2.1.126). Catalysed by N-acetylmuramic acid 6-phosphate etherase: murQ (ABDE16_20225).
Pectate <=> 4-(4-Deoxy-alpha-D-gluc-4-enuronosyl)-D-galacturonate. Pectate <=> 4-(4-Deoxy-alpha-D-gluc-4-enuronosyl)-D-galacturonate + Pectate (R02361, EC 4.2.2.2). Catalysed by pectate lyase: ABDE16_22880.
CDP-diacylglycerol <=> Phosphatidylglycerophosphate. CDP-diacylglycerol + sn-Glycerol 3-phosphate <=> CMP + Phosphatidylglycerophosphate (R01801, EC 2.7.8.5). Catalysed by CDP-diacylglycerol---glycerol-3-phosphate 3-phosphatidyltransferase: pgsA (ABDE16_09565).
D-Glucose 6-phosphate <=> D-Fructose 6-phosphate (R00771, EC 5.3.1.9). Catalysed by glucose-6-phosphate isomerase: pgi.
D-Glucose 6-phosphate <=> 1D-myo-Inositol 3-phosphate (R07324, EC 5.5.1.4). Catalysed by myo-inositol-1-phosphate synthase: ABDE16_30760.
D-Ornithine <=> D-Arginine. D-Arginine + H2O <=> D-Ornithine + Urea (R02458, EC 3.5.3.10). Catalysed by guanidinobutyrase / D-arginase: speB (ABDE16_23330).
Cys-Gly <=> Glycine + L-Cysteine. Cys-Gly + H2O <=> L-Cysteine + Glycine (R00899, EC 3.4.11.2). Catalysed by aminopeptidase N: pepN (ABDE16_23895), pepN (ABDE16_23935), pepN (ABDE16_27060).
R-S-Cysteinylglycine <=> S-Substituted L-cysteine. R-S-Cysteinylglycine + H2O <=> S-Substituted L-cysteine + Glycine (R04951, EC 3.4.11.2). Catalysed by aminopeptidase N: pepN.
Peptide <=> L-Proline. Peptide + H2O <=> L-Proline + Peptide (R00135, EC 3.4.11.5). Catalysed by proline iminopeptidase: pip (ABDE16_27210).
L-Asparagine <=> L-Aspartate. ATP + L-Aspartate + L-Glutamine + H2O <=> AMP + Diphosphate + L-Asparagine + L-Glutamate (R00578, EC 6.3.5.4). Catalysed by asparagine synthase (glutamine-hydrolysing): asnB (ABDE16_00195).
ITP <=> IMP. ITP + H2O <=> IMP + Diphosphate (R00720, EC 3.6.1.66). Catalysed by XTP/dITP diphosphohydrolase: rdgB.
ITP <=> IDP. ATP + IDP <=> ADP + ITP (R00722, EC 2.7.4.6). Catalysed by nucleoside-diphosphate kinase: ndk.
D-Xylose <=> D-Xylulose (R01432, EC 5.3.1.5). Catalysed by xylose isomerase: xylA.
Cob(I)alamin <=> Cobamide coenzyme. ATP + Cob(I)alamin <=> Triphosphate + Cobamide coenzyme (R01492, EC 2.5.1.17). Catalysed by cob(I)alamin adenosyltransferase: cobO.
Deoxycytidine <=> dCMP. dCMP + H2O <=> Deoxycytidine + Orthophosphate (R01664, EC 3.1.3.5). Catalysed by 5'-nucleotidase: ABDE16_19470.
Imidazole-4-acetaldehyde <=> Imidazole-4-acetate. Imidazole-4-acetaldehyde + NAD+ + H2O <=> Imidazole-4-acetate + NADH + H+ (R04065, EC 1.2.1.3). Catalysed by aldehyde dehydrogenase (NAD+): ABDE16_14395.
N-Methylhistamine <=> Methylimidazole acetaldehyde. N-Methylhistamine + H2O + Oxygen <=> Methylimidazole acetaldehyde + Ammonia + Hydrogen peroxide (R04674, EC 1.4.3.4). Catalysed by monoamine oxidase: ABDE16_17185.
Nicotinamide-beta-riboside <=> Nicotinamide D-ribonucleotide. Nicotinamide D-ribonucleotide + H2O <=> Nicotinamide-beta-riboside + Orthophosphate (R02323, EC 3.1.3.5). Catalysed by 5'-nucleotidase: ABDE16_19470.
Nicotinamide D-ribonucleotide <=> NAD+. NAD+ + H2O <=> AMP + Nicotinamide D-ribonucleotide (R00103, EC 3.6.1.22). Catalysed by NAD+ diphosphatase: nudC.
Nicotinamide D-ribonucleotide <=> NAD+. ATP + Nicotinamide D-ribonucleotide <=> Diphosphate + NAD+ (R00137, EC 2.7.7.18). Catalysed by nicotinate-nucleotide adenylyltransferase: nadD.
L-Rhamnose <=> L-Rhamnulose (R02437, EC 5.3.1.14). Catalysed by L-rhamnose isomerase / sugar isomerase: rhaI (ABDE16_02345).
L-Rhamnulose <=> L-Rhamnulose 1-phosphate. ATP + L-Rhamnulose <=> ADP + L-Rhamnulose 1-phosphate (R03014, EC 2.7.1.5). Catalysed by rhamnulokinase: ABDE16_02355.
Deoxyuridine <=> dUMP. dUMP + H2O <=> Deoxyuridine + Orthophosphate (R02102, EC 3.1.3.5). Catalysed by 5'-nucleotidase: ABDE16_19470.
beta-D-Fructose 6-phosphate <=> alpha-D-Glucose 6-phosphate. alpha-D-Glucose 6-phosphate <=> beta-D-Fructose 6-phosphate (R02740, EC 5.3.1.9). Catalysed by glucose-6-phosphate isomerase: pgi.
2-Deoxy-D-ribose 5-phosphate <=> D-Glyceraldehyde 3-phosphate. 2-Deoxy-D-ribose 5-phosphate <=> D-Glyceraldehyde 3-phosphate + Acetaldehyde (R01066, EC 4.1.2.4). Catalysed by deoxyribose-phosphate aldolase: deoC (ABDE16_08850), deoC (ABDE16_14390).
UDP-N-acetylmuramoyl-L-alanine <=> UDP-N-acetylmuramoyl-L-alanyl-D-glutamate. ATP + UDP-N-acetylmuramoyl-L-alanine + D-Glutamate <=> ADP + Orthophosphate + UDP-N-acetylmuramoyl-L-alanyl-D-glutamate (R02783, EC 6.3.2.9). Catalysed by UDP-N-acetylmuramoylalanine--D-glutamate ligase: murD (ABDE16_26715).
UDP-N-acetylmuramoyl-L-alanyl-gamma-D-glutamyl-L-lysine <=> UDPMurNAc(oyl-L-Ala-D-gamma-Glu-L-Lys-D-Ala-D-Ala). ATP + UDP-N-acetylmuramoyl-L-alanyl-gamma-D-glutamyl-L-lysine + D-Alanyl-D-alanine <=> ADP + Orthophosphate + UDPMurNAc(oyl-L-Ala-D-gamma-Glu-L-Lys-D-Ala-D-Ala) (R04573, EC 6.3.2.10). Catalysed by UDP-N-acetylmuramoyl-tripeptide--D-alanyl-D-alanine ligase: murF.
UDPMurNAc(oyl-L-Ala-D-gamma-Glu-L-Lys-D-Ala-D-Ala) <=> MurAc(oyl-L-Ala-D-gamma-Glu-L-Lys-D-Ala-D-Ala)-diphospho-undecaprenol. UDPMurNAc(oyl-L-Ala-D-gamma-Glu-L-Lys-D-Ala-D-Ala) + di-trans,poly-cis-Undecaprenyl phosphate <=> UMP + MurAc(oyl-L-Ala-D-gamma-Glu-L-Lys-D-Ala-D-Ala)-diphospho-undecaprenol (R05629, EC 2.7.8.13). Catalysed by phospho-N-acetylmuramoyl-pentapeptide-transferase: mraY.
MurAc(oyl-L-Ala-D-gamma-Glu-L-Lys-D-Ala-D-Ala)-diphospho-undecaprenol <=> Undecaprenyl-diphospho-N-acetylmuramoyl-(N-acetylglucosamine)-L-alanyl-gamma-D-glutamyl-L-lysyl-D-alanyl-D-alanine. MurAc(oyl-L-Ala-D-gamma-Glu-L-Lys-D-Ala-D-Ala)-diphospho-undecaprenol + UDP-N-acetyl-alpha-D-glucosamine <=> Undecaprenyl-diphospho-N-acetylmuramoyl-(N-acetylglucosamine)-L-alanyl-gamma-D-glutamyl-L-lysyl-D-alanyl-D-alanine + UDP (R05662, EC 2.4.1.227). Catalysed by UDP-N-acetylglucosamine--N-acetylmuramyl-(pentapeptide) pyrophosphoryl-undecaprenol N-acetylglucosamine transferase: murG.
XTP <=> Xanthosine 5'-phosphate. XTP + H2O <=> Xanthosine 5'-phosphate + Diphosphate (R02720, EC 3.6.1.66). Catalysed by XTP/dITP diphosphohydrolase: rdgB.
5-Hydroxyindoleacetaldehyde <=> Serotonin. Serotonin + H2O + Oxygen <=> 5-Hydroxyindoleacetaldehyde + Ammonia + Hydrogen peroxide (R02908, EC 1.4.3.4). Catalysed by monoamine oxidase: ABDE16_17185.
Pantetheine <=> Pantetheine 4'-phosphate. ATP + Pantetheine <=> ADP + Pantetheine 4'-phosphate (R02971, EC 2.7.1.33). Catalysed by type I pantothenate kinase: coaA.
UDP-N-acetylmuramoyl-L-alanine <=> UDP-N-acetylmuramate. ATP + UDP-N-acetylmuramate + L-Alanine <=> ADP + Orthophosphate + UDP-N-acetylmuramoyl-L-alanine (R03193, EC 6.3.2.8). Catalysed by UDP-N-acetylmuramate--alanine ligase: murC (ABDE16_08110).
4-Trimethylammoniobutanal <=> 4-Trimethylammoniobutanoate. 4-Trimethylammoniobutanal + NAD+ + H2O <=> 4-Trimethylammoniobutanoate + NADH + H+ (R03283, EC 1.2.1.3). Catalysed by aldehyde dehydrogenase (NAD+): ABDE16_14395.
2-Carboxy-2,5-dihydro-5-oxofuran-2-acetate <=> 3-Carboxy-cis,cis-muconate (R03307, EC 5.5.1.2). Catalysed by 3-carboxy-cis,cis-muconate cycloisomerase: pcaB (ABDE16_05490).
3-Carboxy-cis,cis-muconate <=> 3,4-Dihydroxybenzoate. 3,4-Dihydroxybenzoate + Oxygen <=> 3-Carboxy-cis,cis-muconate (R01631, EC 1.13.11.3). Catalysed by protocatechuate 3,4-dioxygenase, alpha subunit: pcaG (ABDE16_05485); protocatechuate 3,4-dioxygenase, beta subunit: pcaH (ABDE16_05480).
2-Carboxy-2,5-dihydro-5-oxofuran-2-acetate <=> 2-Oxo-2,3-dihydrofuran-5-acetate. 2-Carboxy-2,5-dihydro-5-oxofuran-2-acetate <=> 2-Oxo-2,3-dihydrofuran-5-acetate + CO2 (R03470, EC 4.1.1.44). Catalysed by 3-oxoadipate enol-lactonase / 4-carboxymuconolactone decarboxylase: pcaD.
Carbamate <=> Carbamoyl phosphate. ATP + Carbamate <=> ADP + Carbamoyl phosphate (R01395, EC 6.3.5.5). Catalysed by carbamoyl-phosphate synthase large subunit: carB; carbamoyl-phosphate synthase small subunit: carA.
Hydrogen selenide <=> Selenophosphoric acid. ATP + Hydrogen selenide + H2O <=> AMP + Selenophosphoric acid + Orthophosphate (R03595, EC 2.7.9.3). Catalysed by selenide, water dikinase: selD (ABDE16_03795).
Selenophosphoric acid <=> L-Selenocysteinyl-tRNA(Sec). L-Seryl-tRNA(Sec) + Selenophosphoric acid <=> L-Selenocysteinyl-tRNA(Sec) + Orthophosphate (R08219, EC 2.9.1.1). Catalysed by L-seryl-tRNA(Ser) seleniumtransferase: selA (ABDE16_03810).
Aminoacetone <=> Methylglyoxal. Aminoacetone + H2O + Oxygen <=> Methylglyoxal + Ammonia + Hydrogen peroxide (R02529, EC 1.4.3.4). Catalysed by monoamine oxidase: ABDE16_17185.
Glutaminyl-tRNA <=> L-Glutamyl-tRNA(Gln). Glutaminyl-tRNA + L-Glutamate + Orthophosphate + ADP <=> L-Glutamyl-tRNA(Gln) + L-Glutamine + ATP + H2O (R03905, EC 6.3.5.7). Catalysed by aspartyl-tRNA(Asn)/glutamyl-tRNA(Gln) amidotransferase subunit A: gatA (ABDE16_10890); aspartyl-tRNA(Asn)/glutamyl-tRNA(Gln) amidotransferase subunit B: gatB (ABDE16_10880); aspartyl-tRNA(Asn)/glutamyl-tRNA(Gln) amidotransferase subunit C: gatC (ABDE16_10895).
3-Hydroxyisovaleryl-CoA <=> 3-Methylcrotonyl-CoA. 3-Hydroxyisovaleryl-CoA <=> 3-Methylcrotonyl-CoA + H2O (R04137, EC 4.2.1.17). Catalysed by 3-hydroxyacyl-CoA dehydrogenase / enoyl-CoA hydratase / 3-hydroxybutyryl-CoA epimerase: ABDE16_05335.
(2S,3S)-3-Hydroxy-2-methylbutanoyl-CoA <=> 2-Methylacetoacetyl-CoA. (2S,3S)-3-Hydroxy-2-methylbutanoyl-CoA + NAD+ <=> 2-Methylacetoacetyl-CoA + NADH + H+ (R04203, EC 1.1.1.35). Catalysed by 3-hydroxyacyl-CoA dehydrogenase / enoyl-CoA hydratase / 3-hydroxybutyryl-CoA epimerase: ABDE16_05335.
(2S,3S)-3-Hydroxy-2-methylbutanoyl-CoA <=> 2-Methylbut-2-enoyl-CoA. (2S,3S)-3-Hydroxy-2-methylbutanoyl-CoA <=> 2-Methylbut-2-enoyl-CoA + H2O (R04204, EC 4.2.1.17). Catalysed by 3-hydroxyacyl-CoA dehydrogenase / enoyl-CoA hydratase / 3-hydroxybutyryl-CoA epimerase: ABDE16_05335.
2-Methylbut-2-enoyl-CoA <=> (S)-2-Methylbutanoyl-CoA. (S)-2-Methylbutanoyl-CoA + Acceptor <=> 2-Methylbut-2-enoyl-CoA + Reduced acceptor (R03172, EC 1.3.8.7). Catalysed by acyl-CoA dehydrogenase: ABDE16_29170.
Cortolone <=> Tetrahydrocortisone. Cortolone + NAD+ <=> Tetrahydrocortisone + NADH + H+ (R04831, EC 1.1.1.53). Catalysed by 3alpha(or 20beta)-hydroxysteroid dehydrogenase: ABDE16_19555.
Cortol <=> Urocortisol. Cortol + NAD+ <=> Urocortisol + NADH + H+ (R04834, EC 1.1.1.53). Catalysed by 3alpha(or 20beta)-hydroxysteroid dehydrogenase: ABDE16_19555.
Pregnanediol <=> Pregnanolone. Pregnanediol + NAD+ <=> Pregnanolone + NADH + H+ (R04847, EC 1.1.1.53). Catalysed by 3alpha(or 20beta)-hydroxysteroid dehydrogenase: ABDE16_19555.
5-Hydroxyindoleacetaldehyde <=> 5-Hydroxyindoleacetate. 5-Hydroxyindoleacetaldehyde + NAD+ + H2O <=> 5-Hydroxyindoleacetate + H+ + NADH (R04903, EC 1.2.1.3). Catalysed by aldehyde dehydrogenase (NAD+): ABDE16_14395.
5-Hydroxykynurenamine <=> 4,6-Dihydroxyquinoline. 5-Hydroxykynurenamine + H2O + Oxygen <=> 4,6-Dihydroxyquinoline + Ammonia + Hydrogen peroxide + H2O (R04908, EC 1.4.3.4). Catalysed by monoamine oxidase: ABDE16_17185.
Selenohomocysteine <=> L-Selenomethionine. Selenohomocysteine + 5-Methyltetrahydropteroyltri-L-glutamate <=> L-Selenomethionine + Tetrahydropteroyltri-L-glutamate (R09365, EC 2.1.1.13, 2.1.1.14). Catalysed by 5-methyltetrahydrofolate--homocysteine methyltransferase: metH; 5-methyltetrahydropteroyltriglutamate--homocysteine methyltransferase: metE.
L-Selenomethionine <=> Selenomethionyl-tRNA(Met). ATP + L-Selenomethionine + tRNA(Met) <=> AMP + Diphosphate + Selenomethionyl-tRNA(Met) (R04773, EC 6.1.1.10). Catalysed by methionyl-tRNA synthetase: metG (ABDE16_17545).
trans-3-Chloroacrylic acid <=> trans-3-Chloroallyl aldehyde. trans-3-Chloroallyl aldehyde + H2O <=> trans-3-Chloroacrylic acid + 2 H+ (R05237, EC 1.2.1.3). Catalysed by aldehyde dehydrogenase (NAD+): ABDE16_14395.
cis-3-Chloroacrylic acid <=> cis-3-Chloroallyl aldehyde. cis-3-Chloroallyl aldehyde + H2O <=> cis-3-Chloroacrylic acid + 2 H+ (R05238, EC 1.2.1.3). Catalysed by aldehyde dehydrogenase (NAD+): ABDE16_14395.
Chloroacetic acid <=> Chloroacetaldehyde. Chloroacetaldehyde + NAD+ + H2O <=> Chloroacetic acid + NADH + H+ (R05286, EC 1.2.1.3). Catalysed by aldehyde dehydrogenase (NAD+): ABDE16_14395.
cis-2-Chloro-4-carboxymethylenebut-2-en-1,4-olide <=> 2-Chloromaleylacetate. cis-2-Chloro-4-carboxymethylenebut-2-en-1,4-olide + H2O <=> 2-Chloromaleylacetate (R05511, EC 3.1.1.45). Catalysed by carboxymethylenebutenolidase: ABDE16_35375.
Cobalt-precorrin 3 <=> Cobalt-precorrin 4. Cobalt-precorrin 3 + S-Adenosyl-L-methionine <=> Cobalt-precorrin 4 + S-Adenosyl-L-homocysteine (R05809, EC 2.1.1.131). Catalysed by cobalt-precorrin 5A hydrolase / cobalt-factor III methyltransferase / precorrin-3B C17-methyltransferase: cobJ.
4-Fluoromuconolactone <=> 2-Maleylacetate. 4-Fluoromuconolactone + H2O <=> 2-Maleylacetate + Hydrofluoric acid (R08121, EC 3.1.1.45). Catalysed by carboxymethylenebutenolidase: ABDE16_35375.
7,9,12-Decaketide intermediate 4 <=> 7,9,12-Decaketide intermediate 5. 7,9,12-Decaketide intermediate 4 + NADPH + H+ <=> 7,9,12-Decaketide intermediate 5 + NADP+ (R09264, EC 1.1.1.-). Catalysed by ketoreductase: fabG.
Linamarin <=> Acetone cyanohydrin. Linamarin + H2O <=> Acetone cyanohydrin + beta-D-Glucose (R10040, EC 3.2.1.21). Catalysed by beta-glucosidase: ABDE16_05890; beta-glucosidase: ABDE16_05860.
Propan-2-ol <=> Acetone. Propan-2-ol + NAD+ <=> Acetone + NADH + H+ (R10703, EC 1.1.1.-). Catalysed by alcohol dehydrogenase: ABDE16_03645.
(S)-2-Aminobutanoate <=> gamma-L-Glutamyl-L-2-aminobutyrate. ATP + L-Glutamate + (S)-2-Aminobutanoate <=> ADP + Orthophosphate + gamma-L-Glutamyl-L-2-aminobutyrate (R10993, EC 6.3.2.2). Catalysed by glutamate---cysteine ligase: egtA.
Daidzin <=> Daidzein. Daidzin + H2O <=> Daidzein + beta-D-Glucose (R13051, EC 3.2.1.21). Catalysed by beta-glucosidase: ABDE16_05890; beta-glucosidase: ABDE16_05860.
Acyl-[acyl-carrier protein] + Malonyl-[acyl-carrier protein] <=> 3-Oxoacyl-[acyl-carrier protein] + CO2 + Acyl-carrier protein (R02768, EC 2.3.1.179). Catalysed by 3-oxoacyl-[acyl-carrier-protein] synthase II: ABDE16_25150.

## Other genes on the map
atpB (ABDE16_11520): F-type H+-transporting ATPase subunit a [K02108]
atpE (ABDE16_11515): F-type H+-transporting ATPase subunit c [K02110]
atpA (ABDE16_11500): F-type H+/Na+-transporting ATPase subunit alpha [K02111; EC 7.1.2.2, 7.2.2.1]
atpD (ABDE16_11490): F-type H+/Na+-transporting ATPase subunit beta [K02112; EC 7.1.2.2, 7.2.2.1]
ctaD (ABDE16_26365): cytochrome c oxidase subunit I [K02274; EC 7.1.1.9]
ctaD (ABDE16_34775): cytochrome c oxidase subunit I [K02274; EC 7.1.1.9]
ctaD (ABDE16_36775): cytochrome c oxidase subunit I [K02274; EC 7.1.1.9]
coxB (ABDE16_26360): cytochrome c oxidase subunit II [K02275; EC 7.1.1.9]
ftsI (ABDE16_26695): cell division protein FtsI (penicillin-binding protein 3) [K03587; EC 3.4.16.4]
ABDE16_27910: penicillin-binding protein 2 [K05364]
mrdA (ABDE16_24070): penicillin-binding protein 2 [K05515; EC 3.4.16.4]
dacB (ABDE16_16585): D-alanyl-D-alanine carboxypeptidase/D-alanyl-D-alanine-endopeptidase [K07259; EC 3.4.16.4, 3.4.21.-]

## Modules complete in this genome
Valine/isoleucine biosynthesis, pyruvate => valine / 2-oxobutanoate => isoleucine (M00019)
Serine biosynthesis, glycerate-3P => serine (M00020)
Histidine biosynthesis, PRPP => histidine (M00026)
Ornithine biosynthesis, glutamate => ornithine (M00028)
Adenine ribonucleotide biosynthesis, IMP => ADP,ATP (M00049)
Polyamine biosynthesis, arginine => ornithine => putrescine (M00134)
Ectoine biosynthesis, aspartate => ectoine (M00033)
NADH:quinone oxidoreductase, prokaryotes (M00144)
Citrate cycle, first carbon oxidation, oxaloacetate => 2-oxoglutarate (M00010)
Citrate cycle, second carbon oxidation, 2-oxoglutarate => oxaloacetate (M00011)
Glycolysis, core module involving three-carbon compounds (M00002)
Gluconeogenesis, oxaloacetate => fructose-6P (M00003)
Pentose phosphate pathway, oxidative phase, glucose-6P => ribulose-5P (M00006)
Glycolysis (Embden-Meyerhof pathway), glucose => pyruvate (M00001)
Pantothenate biosynthesis, valine/L-aspartate => pantothenate (M00119)
Pentose phosphate pathway, non-oxidative phase, fructose-6P => ribose-5P (M00007)
Proline biosynthesis, glutamate => proline (M00015)
Lysine biosynthesis, succinyl-DAP pathway, aspartate => lysine (M00016)
Coenzyme A biosynthesis, pantothenate => CoA (M00120)
Heme biosynthesis, plants and bacteria, glutamate => heme (M00121)
Cobalamin biosynthesis, cobyrinate a,c-diamide => cobalamin (M00122)
Biotin biosynthesis, pimeloyl-ACP/CoA => biotin (M00123)
C5 isoprenoid biosynthesis, non-mevalonate pathway (M00096)
Assimilatory sulfate reduction, sulfate => H2S (M00176)
Purine degradation, xanthine => urea (M00546)
Cytochrome c oxidase, prokaryotes (M00155)
UDP-Glc biosynthesis, Glc => UDP-Glc (M00549)
Glycine cleavage system (M00621)
Galactose degradation, Leloir pathway, galactose => alpha-D-glucose-1P (M00632)
UDP-Gal biosynthesis, Gal => UDP-Gal (M00554)
Dissimilatory nitrate reduction, nitrate => ammonia (M00530)
Isoleucine biosynthesis, threonine => 2-oxobutanoate => isoleucine (M00570)
F-type ATPase, prokaryotes and chloroplasts (M00157)
Phosphate acetyltransferase-acetate kinase pathway, acetyl-CoA => acetate (M00579)
Leucine biosynthesis, 2-oxoisovalerate => 2-oxoisocaproate (M00432)
Pyruvate oxidation, pyruvate => acetyl-CoA (M00307)
beta-Oxidation (M00087)
Phosphatidylethanolamine (PE) biosynthesis, PA => PS => PE (M00093)
Arginine biosynthesis, ornithine => arginine (M00844)
Lipoic acid biosynthesis, plants and bacteria, octanoyl-ACP => dihydrolipoyl-E2/H (M00881)
Proline metabolism (M00972)
UDP-GlcNAc biosynthesis, prokaryotes, Fru-6P => UDP-GlcNAc (M00909)
Pyridoxal phosphate biosynthesis, R5P + glyceraldehyde-3P + glutamine => pyridoxal-P (M00916)
UDP-MurNAc biosynthesis, Fru-6P => UDP-MurNAc (M00995)
Ornithine-ammonia cycle (M00978)
GDP-Man biosynthesis, Fru-6P => GDP-Man (M01000)
